One subsystem of AGORA2 Escherichia coli 2860050, a genome-scale metabolic model of Escherichia coli 2860050, version 2.01: 44 reactions and 67 genes.

1. 1-Pyrroline-4-hydroxy-2-carboxylate aminohydrolase (decyclizing), EC 3.5.4.22
   1-Pyrroline-4-hydroxy-2-carboxylate + H2O + H+ <=> 2,5-Dioxopentanoate + Ammonium  (cytosol)
   Genes: EC2860050_RS01895
   MetaNetX MNXR93752

2. 5-deoxyadenosine nuclosidase
   5-Deoxyadenosine + H2O => 5-deoxyribose + Adenine  (cytosol)

3. Trans-aconitate methyltransferase, EC 2.1.1.144
   trans-Aconitate + S-Adenosyl-L-methionine => E-3-carboxy-2-pentenedioate 6-methyl ester + S-Adenosyl-L-homocysteine  (cytosol)
   Genes: WP_001286555.1 or EC2860050_RS08745
   MetaNetX MNXR441

4. S-Adenosyl-L-methionine:[myelin-basic-protein]-arginine N-omega methyltransferase
   S-Adenosyl-L-methionine + [Myeline basic protein] L-arginine <=> S-Adenosyl-L-homocysteine + H+ + [Myeline basic protein] N(omega)-methyl-L-arginine  (cytosol)
   Genes: WP_001712203.1

5. acetylornithine transaminase, EC 2.6.1.11
   N(2)-acetyl-L-ornithine + 2-Oxoglutarate <=> 2-acetamido-5-oxopentanoate + L-glutamate  (cytosol)
   Genes: 1116021.3.4384_7.peg
   MetaNetX MNXR30610

6. glutamate 5-kinase, EC 2.7.2.11
   ATP + L-glutamate => ADP + L-Glutamate 5-phosphate  (cytosol)
   Genes: 1116021.3.235.peg
   MetaNetX MNXR32778

7. Glutamate-5-semialdehyde dehydrogenase, reversible, EC 1.2.1.41
   L-Glutamate 5-phosphate + H+ + NADPH <=> L-Glutamate 5-semialdehyde + NADP+ + phosphate  (cytosol)
   Genes: 1116021.3.236.peg
   MetaNetX MNXR2454

8. ornithine transacetylase, EC 2.3.1.35
   N(2)-acetyl-L-ornithine + L-glutamate <=> N-acetyl-L-glutamate(2-) + Ornithine  (cytosol)
   Genes: 1116021.3.4383_17.peg
   MetaNetX MNXR32051

9. acetylglutamate kinase, EC 2.7.2.8
   N-acetyl-L-glutamate(2-) + ATP => N-acetyl-L-gamma-glutamyl phosphate(3-) + ADP  (cytosol)
   Genes: (EC2860050_RS22270 or WP_001355792.1) or (WP_001355792.1 or EC2860050_RS22270)
   MetaNetX MNXR382

10. L-Arginine:glycine amidinotransferase
   4-Aminobutanoate + L-arginine <=> 4-Guanidinobutanoate + Ornithine  (cytosol)
   Genes: EC2860050_RS13710 or EC2860050_RS00020 or EC2860050_RS04440 or WP_000130189.1 or EC2860050_RS22210

11. 4-Guanidinobutanoate amidinohydrolase
   4-Guanidinobutanoate + H2O <=> 4-Aminobutanoate + Urea  (cytosol)
   Genes: EC2860050_RS01535 or WP_001460519.1

12. Adenosylmethionine Decarboxylase, EC 4.1.1.50
   S-Adenosyl-L-methionine + H+ => S-Adenosylmethioninamine + CO2  (cytosol)
   Genes: EC2860050_RS00580
   Rhea 15984; KEGG R00178; MetaNetX MNXR95455

13. allophanate hydrolase, EC 3.5.1.54
   Allophanate + H2O + 3 H+ => 2 CO2 + 2 Ammonium  (cytosol)
   Genes: EC2860050_RS03485 and EC2860050_RS03490
   MetaNetX MNXR81667

14. amidase, EC 3.5.1.4
   4-Guanidinobutanamide + H2O => 4-Guanidinobutanoate + Ammonium  (cytosol)
   Genes: EC2860050_RS01065
   MetaNetX MNXR81677

15. amidase, EC 3.5.1.4
   H2O + 2-Phenylacetamide => Ammonium + phenylacetate  (cytosol)
   Genes: EC2860050_RS01065
   MetaNetX MNXR81678

16. amidase, EC 3.5.1.4
   Acetamide + H2O => Acetate + Ammonium  (cytosol)
   Genes: EC2860050_RS01065
   MetaNetX MNXR81680

17. amidase, EC 3.5.1.4
   Acrylamide + H2O => acrylate + Ammonium  (cytosol)
   Genes: EC2860050_RS01065
   MetaNetX MNXR81681

18. arginine decarboxylase, EC 4.1.1.19
   L-arginine + H+ => agmatinium(2+) + CO2  (cytosol)
   Genes: EC2860050_RS23020 or EC2860050_RS16540 or (WP_032270061.1 or WP_001472735.1)
   MetaNetX MNXR778

19. agmatinase, EC 3.5.3.11
   agmatinium(2+) + H2O => Putrescine + Urea  (cytosol)
   Genes: EC2860050_RS16530 or WP_000105566.1
   MetaNetX MNXR558

20. Spermidine:putrescine 4-aminobutyltransferase
   Putrescine + Spermidine <=> trimethylenediaminium + Homospermidine  (cytosol)
   Genes: WP_001352864.1 or EC2860050_RS22165

21. Putrescine:putrescine 4-aminobutyltransferase (ammonia-forming)
   2 Putrescine <=> Homospermidine + Ammonium  (cytosol)
   Genes: EC2860050_RS22165 or WP_001352864.1

22. Putrescine Transaminase, EC 2.6.1.29
   2-Oxoglutarate + Putrescine => 4-Aminobutanal + L-glutamate  (cytosol)
   Genes: EC2860050_RS17670 or WP_001297164.1
   MetaNetX MNXR32288

23. Arginine racemase
   L-arginine <=> D-arginine  (cytosol)
   Genes: EC2860050_RS21620 or EC2860050_RS13190

24. Arginine succinyltransferase, EC 2.3.1.109
   L-arginine + Succinyl-CoA => CoA + H+ + N2-Succinyl-L-arginine  (cytosol)
   Genes: WP_000989414.1 or EC2860050_RS10110
   MetaNetX MNXR879

25. Succinylarginine dihydrolase, EC 2.6.1.69
   2 H2O + 2 H+ + N2-Succinyl-L-arginine => CO2 + 2 Ammonium + N2-Succinyl-L-ornithine  (cytosol)
   Genes: WP_001711866.1 or EC2860050_RS10100
   MetaNetX MNXR84149

26. Succinylornithine transaminase, EC 2.6.1.81
   2-Oxoglutarate + N2-Succinyl-L-ornithine => L-glutamate + N2-Succinyl-L-glutamate 5-semialdehyde  (cytosol)
   Genes: EC2860050_RS10115
   MetaNetX MNXR32423

27. Succinylglutamic semialdehyde dehydrogenase, EC 1.2.1.71
   H2O + NAD+ + N2-Succinyl-L-glutamate 5-semialdehyde => 2 H+ + NADH + N2-Succinyl-L-glutamate  (cytosol)
   Genes: EC2860050_RS10105
   MetaNetX MNXR4831

28. Succinylglutamate desuccinylase, EC 3.5.1.96
   H2O + N2-Succinyl-L-glutamate => L-glutamate + Succinate  (cytosol)
   Genes: (EC2860050_RS10095 or WP_000368501.1) or (EC2860050_RS10095 or WP_000368501.1)
   MetaNetX MNXR32394

29. Carbamate kinase
   ATP + CO2 + Ammonium => ADP + Carbamoyl phosphate + 2 H+  (cytosol)
   Genes: EC2860050_RS02440 or WP_001461470.1 or WP_000855388.1 or EC2860050_RS01445 or WP_000661649.1

30. N-acetylornithine carbamoyltransferase, EC 2.1.3.9
   N(2)-acetyl-L-ornithine + Carbamoyl phosphate => N-Acetyl-L-citrulline + phosphate  (cytosol)
   Genes: WP_000098614.1 or WP_000087280.1 or EC2860050_RS16485 or EC2860050_RS13715
   MetaNetX MNXR8742

31. Creatinine iminohydrolase
   creatinine + H2O + H+ <=> N-Methylhydantoin + Ammonium  (cytosol)
   Genes: EC2860050_RS07395 or WP_001176295.1

32. L-Erythro-4-Hydroxyglutamate:2-Oxoglutarate Aminotransferase, EC 2.6.1.1
   2-Oxoglutarate + erythro-4-hydroxy-L-glutamate(1-) => 4-hydroxy-2-oxoglutarate(2-) + L-glutamate  (cytosol)
   Genes: WP_001504136.1 or EC2860050_RS04965
   MetaNetX MNXR33771

33. 2-dehydro-3-deoxy-phosphogluconate aldolase, EC 4.1.2.14
   4-hydroxy-2-oxoglutarate(2-) <=> glyoxylate + Pyruvate  (cytosol)
   Genes: (EC2860050_RS10675 and (EC2860050_RS16495 or EC2860050_RS10675)) or (EC2860050_RS10675 or EC2860050_RS16495)
   MetaNetX MNXR1487

34. gamma-glutamyl-gamma aminobutyric acid dehydrogenase, EC 1.2.1.-
   gamma-glutamyl-gamma-butyraldehyde + H2O + NADP+ <=> gamma-glutamyl-gamma aminobutyric acid + 2 H+ + NADPH  (cytosol)
   Genes: EC2860050_RS07530 or (EC2860050_RS19480 or WP_001711983.1 or WP_001397942.1)
   MetaNetX MNXR2598

35. Gamma-glutamyl-gamma aminobutyric acid dehydrogenase, NAD, EC 1.2.1.-
   gamma-glutamyl-gamma-butyraldehyde + H2O + NAD+ <=> gamma-glutamyl-gamma aminobutyric acid + 2 H+ + NADH  (cytosol)
   Genes: EC2860050_RS07530 or (EC2860050_RS19480 or WP_001711983.1 or WP_001397942.1)
   MetaNetX MNXR85589

36. methylthioadenosine nucleosidase, EC 3.2.2.16
   5-Methylthioadenosine + H2O => 5-Methylthio-D-ribose + Adenine  (cytosol)
   Genes: EC2860050_RS00780 and EC2860050_RS00780
   MetaNetX MNXR3638

37. L-ProlineNADP+ 5-oxidoreductase, EC 1.5.1.2
   NADP+ + L-proline <=> 1-Pyrroline-5-carboxylate + 2 H+ + NADPH  (cytosol)
   Genes: EC2860050_RS01750 or WP_001599122.1
   MetaNetX MNXR7299

38. L-ProlineNAD+ 5-Oxidoreductase, EC 1.5.1.2, 1.5.99.8
   NAD+ + L-proline => 1-Pyrroline-5-carboxylate + 2 H+ + NADH  (cytosol)
   Genes: WP_001599122.1 or EC2860050_RS01750
   Rhea 14108; KEGG R01248; MetaNetX MNXR102303

39. Proline Dehydrogenase, EC 1.5.-.-, 1.5.99.8
   FAD + L-proline => 1-Pyrroline-5-carboxylate + FADH2 + H+  (cytosol)
   Genes: EC2860050_RS05420
   KEGG R10507; MetaNetX MNXR103187

40. Proline dehydrogenase (trans-4-Hydroxy-L-proline), EC 1.5.99.8
   trans-4-hydroxy-L-proline + FAD <=> L-1-Pyrroline-3-hydroxy-5-carboxylate + FADH2 + H+  (cytosol)
   Genes: EC2860050_RS05420
   MetaNetX MNXR85051

41. Glutathionylspermidine amidase, EC 3.5.1.78
   Glutathionylspermidine + H2O => Reduced glutathione + Spermidine  (cytosol)
   Genes: EC2860050_RS17220
   MetaNetX MNXR2822

42. Glutathionylspermidine synthetase, EC 6.3.1.8
   ATP + Reduced glutathione + Spermidine => ADP + Glutathionylspermidine + H+ + phosphate  (cytosol)
   Genes: EC2860050_RS17220
   MetaNetX MNXR2823

43. Spermidine acetyltransferase, EC 2.3.1.57
   Acetyl-CoA + Spermidine => N(1)-acetylspermidinium(2+) + CoA + H+  (cytosol)
   Genes: WP_001138581.1 or EC2860050_RS09250
   MetaNetX MNXR104491

44. Spermidine acetyltransferase (N8), EC 2.3.1.57, 2.6.1.29
   Acetyl-CoA + Spermidine => CoA + H+ + N(8)-acetylspermidinium(2+)  (cytosol)
   Genes: EC2860050_RS09250 or WP_001138581.1
   MetaNetX MNXR104492

Genes: EC2860050_RS01895, EC2860050_RS01535, WP_001460519.1, EC2860050_RS22270, WP_001355792.1, WP_000098614.1, WP_000087280.1, EC2860050_RS16485, EC2860050_RS13715, WP_001286555.1, EC2860050_RS08745, 1116021.3.4384_7.peg, EC2860050_RS00580, EC2860050_RS16530, WP_000105566.1, EC2860050_RS03485, EC2860050_RS03490, EC2860050_RS01065, EC2860050_RS13710, EC2860050_RS00020, EC2860050_RS04440, WP_000130189.1, EC2860050_RS22210, EC2860050_RS23020, EC2860050_RS16540, WP_032270061.1, WP_001472735.1, EC2860050_RS21620, EC2860050_RS13190, WP_000989414.1, EC2860050_RS10110, EC2860050_RS02440, WP_001461470.1, WP_000855388.1, EC2860050_RS01445, WP_000661649.1, EC2860050_RS07395, WP_001176295.1, EC2860050_RS10675, EC2860050_RS16495, WP_001504136.1, EC2860050_RS04965, 1116021.3.236.peg, EC2860050_RS07530, EC2860050_RS19480, WP_001711983.1, WP_001397942.1, 1116021.3.235.peg, EC2860050_RS17220, WP_001712203.1, EC2860050_RS00780, 1116021.3.4383_17.peg, EC2860050_RS01750, WP_001599122.1, EC2860050_RS05420, WP_001352864.1, EC2860050_RS22165, EC2860050_RS17670, WP_001297164.1, WP_001711866.1, EC2860050_RS10100, EC2860050_RS10095, WP_000368501.1, EC2860050_RS10105, EC2860050_RS10115, WP_001138581.1, EC2860050_RS09250

Subsystem: Arginine and proline metabolism